EMBL GEMs Bifidobacterium bifidum PRL2010: Pyruvate metabolism
Organism: Bifidobacterium bifidum PRL2010
7 reactions and 7 genes.
The model file names no subsystems; reactions are grouped by the subsystem or pathway that their identifiers have in BiGG, VMH, KEGG or MetaCyc, so a group may be only a fragment of its pathway.

1. Acetate kinase, EC 2.7.2.15
   Acetate + ATP ⇌ Acetyl phosphate + ADP  (cytosol)
   Genes: YP_003970882.1 or YP_003971390.1

2. Phosphotransacetylase, EC 2.3.1.8
   Acetyl-CoA + Phosphate ⇌ Acetyl phosphate + CoA  (cytosol)
   Genes: YP_003970883.1

3. Aldose reductase (acetol)
   Acetol + H+ + NADPH → (S)-Propane-1,2-diol + NADP+  (cytosol)

4. Pyruvate formate lyase, EC 2.3.1.54
   CoA + Pyruvate → Acetyl-CoA + Formate  (cytosol)
   Genes: YP_003971328.1 or (YP_003971327.1 and YP_003971328.1)

5. Acetaldehyde dehydrogenase (acetylating), EC 1.2.1.10
   Acetaldehyde + CoA + NAD+ ⇌ Acetyl-CoA + H+ + NADH  (cytosol)
   Genes: YP_003971629.1

6. Alcohol dehydrogenase  reverse rxn  acetaldehyde   ethanol, EC 1.1.1.71
   Acetaldehyde + H+ + NADH → Ethanol + NAD+  (cytosol)
   Genes: YP_003971418.1

7. Alcohol dehydrogenase (ethanol), EC 1.1.1.71
   Ethanol + NAD+ ⇌ Acetaldehyde + H+ + NADH  (cytosol)
   Genes: YP_003971418.1

Genes: YP_003971629.1, YP_003970882.1, YP_003971390.1, YP_003971418.1, YP_003971328.1, YP_003971327.1, YP_003970883.1